One subsystem of AGORA2 Helicobacter pylori R036d, a genome-scale metabolic model of Helicobacter pylori R036d, version 2.01: 3 reactions and 7 genes.
Reactions are grouped by the subsystem they have in other AGORA2 strains.

1. Superoxide Dismutase, EC 1.15.1.1
   2 H+ + 2 superoxide -> Hydrogen peroxide + O2  (cytoplasm)
   Genes: OUI_RS04990

2. hydrogen peroxide reductase (thioredoxin), EC 1.11.1.7
   Hydrogen peroxide + Reduced thioredoxin -> 2 H2O + Oxidized thioredoxin  (cytoplasm)
   Genes: OUI_RS09900 or OUI_RS06910

3. Hydrogen-Peroxide:Hydrogen-Peroxide Oxidoreductase Ec:1.11.1.6
   2 Hydrogen peroxide -> 2 H2O + O2  (cytoplasm)
   Genes: OUI_RS07300 or OUI_RS04680 or WP_000247349.1 or WP_000719567.1 or WP_000247349.1 or WP_000719567.1 or OUI_RS04680 or OUI_RS07300

Genes: OUI_RS04990, OUI_RS09900, OUI_RS06910, OUI_RS07300, OUI_RS04680, WP_000247349.1, WP_000719567.1

Subsystem: ROS detoxification